UDP-N-acetylmuramoyl-pentapeptide biosynthesis I (meso-diaminopimelate containing) in an organism or community that the file does not name
Subsystem of output (mishakula-group/BioEMMA_article), a genome-scale metabolic model of an organism or community that the file does not name. It holds 10 reactions and 10 genes.

1. glutamate racemase, EC 5.1.1.3
   L-Glutamate <-> D-Glutamate  (cytosol)
   Genes: GJPNBCKF_00894 or GJPNBCKF_03267

2. UDP-N-acetylmuramoyl-L-alanine:D-glutamate ligase(ADP-forming), EC 6.3.2.9
   ATP + D-Glutamate + UDP-N-acetylmuramoyl-L-alanine -> Phosphate + H+ + ADP + UDP-N-acetylmuramoyl-L-alanyl-D-glutamate  (cytosol)
   Genes: GJPNBCKF_01585

3. UDP-N-acetylmuramoyl-L-alanyl-D-glutamate:(L)-meso-2,6-diaminoheptanedioate gamma-ligase (ADP-forming), EC 6.3.2.13
   ATP + meso-2,6-Diaminopimelate + UDP-N-acetylmuramoyl-L-alanyl-D-glutamate -> Phosphate + H+ + ADP + UDP-N-acetylmuramoyl-L-alanyl-D-gamma-glutamyl-meso-2-6-diaminopimelate  (cytosol)
   Genes: GJPNBCKF_01582

4. UDP-N-acetylmuramoyl-L-alanyl-D-glutamyl-meso-2,6-diaminoheptanedioate:D-alanyl-D-alanine ligase(ADP-forming), EC 6.3.2.10
   ATP + Ala-Ala + UDP-N-acetylmuramoyl-L-alanyl-D-gamma-glutamyl-meso-2-6-diaminopimelate -> Phosphate + H+ + ADP + UDP-N-acetylmuramoyl-L-alanyl-D-glutamyl-6-carboxy-L-lysyl-D-alanyl- D-alanine  (cytosol)
   Genes: GJPNBCKF_01583

5. Phosphoenolpyruvate:UDP-N-acetyl-D-glucosamine 1-carboxyvinyl-transferase, EC 2.5.1.7
   Phosphoenolpyruvate + UDP-N-acetylglucosamine -> Phosphate + UDP-N-acetylglucosamine enolpyruvate  (cytosol)
   Genes: GJPNBCKF_01996

6. UDP-N-acetylmuramate:NADP+ oxidoreductase, EC 1.3.1.98, 1.1.1.158
   H+ + NADH + UDP-N-acetylglucosamine enolpyruvate -> NAD + UDP-MurNAc  (cytosol)
   Genes: GJPNBCKF_04341

7. UDP-N-acetylmuramate:L-alanine ligase (ADP-forming), EC 6.3.2.8
   ATP + L-Alanine + UDP-MurNAc -> Phosphate + H+ + ADP + UDP-N-acetylmuramoyl-L-alanine  (cytosol)
   Genes: GJPNBCKF_01588

8. UDP-N-acetylmuramate:NADP+ oxidoreductase, EC 1.3.1.98, 1.1.1.158
   H+ + NADPH + UDP-N-acetylglucosamine enolpyruvate -> NADP + UDP-MurNAc  (cytosol)
   Genes: GJPNBCKF_04341

9. D-AlanineD-Alanine ligase (ADP-forming), EC 6.3.2.4
   ATP + 2 D-Alanine -> Phosphate + H+ + ADP + Ala-Ala  (cytosol)
   Genes: GJPNBCKF_01589 or GJPNBCKF_02453

10. UDP-N-acetylmuramoyl-L-alanyl-D-glutamyl-L-lysine:alanyl-D-alanine ligase (ADP-forming), EC 6.3.2.10
   ATP + Ala-Ala + UDP-N-acetylmuramoyl-L-alanyl-D-glutamyl-L-lysine -> Phosphate + H+ + ADP + UDP-N-acetylmuramoyl-L-alanyl-D-glutamyl-L-lysyl-D-alanyl-D-alanine  (cytosol)
   Genes: GJPNBCKF_01583